One subsystem of AGORA 1.03 Bifidobacterium longum longum JDM301, a genome-scale metabolic model of Bifidobacterium longum longum JDM301: 8 reactions and 12 genes.

1. Alanine Racemase, EC 5.1.1.1
   L-alanine <=> D-alanine  (cytosol)
   Genes: 759350.9.peg.562

2. D-alanine--D-alanine ligase (EC 6.3.2.4)
   2 D-alanine + ATP => ADP + D-Alanyl-D-alanine + H+ + phosphate  (cytosol)
   Genes: 759350.9.peg.302

3. argininosuccinate synthase, reversible
   L-aspartate(1-) + ATP + L-citrulline <=> AMP + N(omega)-(L-Arginino)succinate + H+ + Diphosphate  (cytosol)
   Genes: 759350.9.peg.667

4. Argininosuccinate Lyase, EC 4.3.2.1
   N(omega)-(L-Arginino)succinate <=> L-argininium(1+) + Fumarate  (cytosol)
   Genes: 759350.9.peg.1538 or 759350.9.peg.668

5. Asparagine Synthase (Glutamine-Hydrolysing), EC 6.3.5.4
   L-aspartate(1-) + ATP + L-glutamine + H2O => AMP + L-asparagine + L-glutamate(1-) + H+ + Diphosphate  (cytosol)

6. Aspartate Transaminase, EC 2.6.1.1
   2-Oxoglutarate + L-aspartate(1-) <=> L-glutamate(1-) + Oxaloacetate  (cytosol)
   Genes: 759350.9.peg.12 or 759350.9.peg.1611 or 759350.9.peg.1872 or 759350.9.peg.990

7. asparagine synthetase, EC 6.3.1.1, 6.3.5.4
   L-aspartate(1-) + ATP + Ammonium => AMP + L-asparagine + H+ + Diphosphate  (cytosol)

8. L-aspartase, EC 4.3.1.1
   L-aspartate(1-) => Fumarate + Ammonium  (cytosol)
   Genes: (759350.9.peg.155 and 759350.9.peg.156) or 759350.9.peg.309

Subsystem: Alanine and aspartate metabolism